One subsystem of KBase model GCF_001029265.1, a genome-scale metabolic model of Spiroplasma eriocheiris: 6 reactions and 3 genes.
The model file names no subsystems; reactions are grouped by the subsystem or pathway that their identifiers have in BiGG, VMH, KEGG or MetaCyc, so a group may be only a fragment of its pathway.

- H2O + 5-Methylthioadenosine ⇌ Adenine + 5-Methylthio-D-ribose in the cytosol. Methylthioadenosine methylthioribohydrolase (EC 3.2.2.16, 3.2.2.9), encoded by SERIO_RS03295 and SERIO_RS02625.
- H2O + S-Adenosyl-homocysteine ⇌ Adenine + S-Ribosylhomocysteine in the cytosol. S-Adenosyl-L-homocysteine homocysteinylribohydrolase (EC 3.2.2.9), encoded by SERIO_RS03295 and SERIO_RS02625.
- NH3 + Pyruvate + H+ + H2S → H2O + L-Cysteine in the cytosol. L-Cysteine hydrogen-sulfide-lyase (deaminating; pyruvate-forming) (EC 4.1.99.1, 4.4.1.1, 4.4.1.28), no gene assigned.
- H+ + 5-Methylthioadenosine + 1-Aminocyclopropane-1-carboxylate → S-Adenosyl-L-methionine in the cytosol. S-adenosyl-L-methionine methylthioadenosine-lyase (1-aminocyclopropane-1-carboxylate-forming) (EC 4.4.1.14), no gene assigned.
- Homocysteine + 5-Methyltetrahydrofolate → L-Methionine + Tetrahydrofolate in the cytosol. 5-Methyltetrahydrofolate:L-homocysteine S-methyltransferase (EC 2.1.1.13), no gene assigned.
- H2O + ATP + L-Methionine → Phosphate + PPi + S-Adenosyl-L-methionine + H+ in the cytosol. ATP:L-methionine S-adenosyltransferase (EC 2.5.1.6), encoded by SERIO_RS00705.

Genes: SERIO_RS03295, SERIO_RS02625, SERIO_RS00705

Subsystem: Cysteine and methionine metabolism